One subsystem of OCT_reduced_model_CF_WT_P2_Bio141 (LewisLabUCSD/iCHO3K), a genome-scale metabolic model of an organism or community that the file does not name: 722 reactions and 143 genes (part 5 of 5).

578. Na+/K+ exchanging ATPase, EC 3.6.3.9
   atp c10h12n5o13p3 [cytosol] + h2o [cytosol] + 3 sodium [cytosol] + 2 potassium [extracellular space] -> H+ [cytosol] + phosphate [cytosol] + adp c10h12n5o10p2 [cytosol] + 3 sodium [extracellular space] + 2 potassium [cytosol]
   Genes: (Atp1b1 and Atp1a3) or (Atp1b1 and Atp1a4) or (Atp1b1 and Atp1a2) or (Atp1b1 and Atp1a1) or (Atp1b2 and Atp1a3) or (Atp1b2 and Atp1a4) or (Atp1b2 and Atp1a2) or (Atp1b2 and Atp1a1) or (Atp1b3 and Atp1a3) or (Atp1b3 and Atp1a4) or (Atp1b3 and Atp1a2) or (Atp1b3 and Atp1a1)

579. oagd3 hs transport
   9-o-acetylated gd3 [cytosol] <-> 9-o-acetylated gd3 [extracellular space]

580. Transport of 1-Alkyl 2-Acteylglycerol 3-Phosphocholine
   atp c10h12n5o13p3 [cytosol] + h2o [cytosol] + 1-alkyl 2-acteylglycerol 3-phosphocholine [cytosol] -> H+ [cytosol] + phosphate [cytosol] + adp c10h12n5o10p2 [cytosol] + 1-alkyl 2-acteylglycerol 3-phosphocholine [extracellular space]
   Genes: Abcb4 or Abca1 or Atp8b1 or Atp8b2 or Atp10a

581. Phosphatidylglycerol Transport by ABCa3
   atp c10h12n5o13p3 [cytosol] + h2o [cytosol] + phosphatidylglycerol(1-) [cytosol] -> H+ [cytosol] + phosphate [cytosol] + adp c10h12n5o10p2 [cytosol] + phosphatidylglycerol(1-) [extracellular space]
   Genes: Abca3

582. Transport of Phenylpyruvate via Proton Symport
   H+ [extracellular space] + keto-phenylpyruvate [extracellular space] <-> H+ [cytosol] + phenylpyruvate [cytosol]
   Genes: Slc16a1 or Slc16a7 or Slc16a3

583. phosphate transport in/out via Na+ symporter
   1.5 sodium [extracellular space] + phosphate [extracellular space] <-> phosphate [cytosol] + 1.5 sodium [cytosol]
   Genes: Slc20a1 or Slc20a2

584. phosphate transport in/out via two Na+ symporter
   2 sodium [extracellular space] + phosphate [extracellular space] <-> phosphate [cytosol] + 2 sodium [cytosol]
   Genes: Slc34a3 or Slc20a2 or Slc20a1

585. pyruvate reversible transport via proton symport
   H+ [extracellular space] + pyruvate [extracellular space] <-> H+ [cytosol] + pyruvate [cytosol]
   Genes: Slc16a3 or Slc16a7 or Slc16a1

586. Acetoacetate/Pyruvate extracellular transport
   acetoacetate [cytosol] + pyruvate [extracellular space] <-> pyruvate [cytosol] + acetoacetate [extracellular space]
   Genes: Slc16a1

587. acetoacetate transport via proton symport
   H+ [extracellular space] + acetoacetate [extracellular space] <-> H+ [cytosol] + acetoacetate [cytosol]
   Genes: Slc16a1 or Slc16a7 or Slc16a8 or Slc16a3 or Slc16a14

588. Acetoacetate/Acetate extracellular transport
   acetoacetate [cytosol] + acetate [extracellular space] <-> acetate [cytosol] + acetoacetate [extracellular space]
   Genes: Slc16a1

589. acetate reversible transport via proton symport
   H+ [extracellular space] + acetate [extracellular space] <-> H+ [cytosol] + acetate [cytosol]
   Genes: Slc16a1 or Slc16a7 or Slc16a8 or Slc16a3 or Slc16a14

590. 2-Hydroxybutyrate/Acetate extracellular transport
   2 hydroxybutyrate c4h7o3 [cytosol] + acetate [extracellular space] <-> acetate [cytosol] + 2 hydroxybutyrate c4h7o3 [extracellular space]
   Genes: Slc16a1

591. 2-hydroxybutyrate cotransport with proton
   H+ [extracellular space] + 2 hydroxybutyrate c4h7o3 [extracellular space] <-> H+ [cytosol] + 2 hydroxybutyrate c4h7o3 [cytosol]
   Genes: Slc16a7 or Slc16a1 or Slc16a3 or Slc16a8

592. 2-Hydroxybutyrate/Acetoacetate extracellular transport
   acetoacetate [cytosol] + 2 hydroxybutyrate c4h7o3 [extracellular space] <-> 2 hydroxybutyrate c4h7o3 [cytosol] + acetoacetate [extracellular space]
   Genes: Slc16a1

593. 2-Hydroxybutyrate/pyruvate extracellular transport
   2 hydroxybutyrate c4h7o3 [cytosol] + pyruvate [extracellular space] <-> pyruvate [cytosol] + 2 hydroxybutyrate c4h7o3 [extracellular space]
   Genes: Slc16a1

594. 2-Hydroxybutyrate/Formate extracellular transport
   2 hydroxybutyrate c4h7o3 [cytosol] + formate [extracellular space] <-> formate [cytosol] + 2 hydroxybutyrate c4h7o3 [extracellular space]
   Genes: Slc16a1

595. 2-Hydroxybutyrate/Propionate extracellular transport
   2 hydroxybutyrate c4h7o3 [cytosol] + propionate (n-c3:0) [extracellular space] <-> 2 hydroxybutyrate c4h7o3 [extracellular space] + propionate (n-c3:0) [cytosol]
   Genes: Slc16a1

596. 2-Hydroxybutyrate/Lactate extracellular transport
   (s)-lactate [extracellular space] + 2 hydroxybutyrate c4h7o3 [cytosol] <-> (s)-lactate [cytosol] + 2 hydroxybutyrate c4h7o3 [extracellular space]
   Genes: Slc16a1

597. 2-Hydroxybutyrate/Butyrate extracellular transport
   2 hydroxybutyrate c4h7o3 [cytosol] + butyrate (n-c4:0) [extracellular space] <-> 2 hydroxybutyrate c4h7o3 [extracellular space] + butyrate (n-c4:0) [cytosol]
   Genes: Slc16a1

598. 2-Hydroxybutyrate/retinoate extracellular transport
   2 hydroxybutyrate c4h7o3 [cytosol] + retinoate [extracellular space] <-> 2 hydroxybutyrate c4h7o3 [extracellular space] + retinoate [cytosol]
   Genes: Slc16a1

599. 2-oxoglutarate/2-hydroxybutyrate extracellular transport
   2 hydroxybutyrate c4h7o3 [cytosol] + 2-oxoglutarate [extracellular space] <-> 2-oxoglutarate [cytosol] + 2 hydroxybutyrate c4h7o3 [extracellular space]
   Genes: Slc16a1

600. 3-hydroxybutyrate/2-hydroxybutyrate extracellular transport
   2 hydroxybutyrate c4h7o3 [cytosol] + (r)-3-hydroxybutanoate [extracellular space] <-> 2 hydroxybutyrate c4h7o3 [extracellular space] + (r)-3-hydroxybutanoate [cytosol]
   Genes: Slc16a1

601. Major Facilitator(MFS) TCDB:2.A.1.13.1
   (r)-3-hydroxybutanoate [cytosol] + pyruvate [extracellular space] <-> pyruvate [cytosol] + (r)-3-hydroxybutanoate [extracellular space]
   Genes: Slc16a1

602. 2-oxoglutarate/3-hydroxybutyrate extracellular transport
   2-oxoglutarate [extracellular space] + (r)-3-hydroxybutanoate [cytosol] <-> 2-oxoglutarate [cytosol] + (r)-3-hydroxybutanoate [extracellular space]
   Genes: Slc16a1

603. Major Facilitator(MFS) TCDB:2.A.1.13.1
   2-oxoglutarate [cytosol] + pyruvate [extracellular space] <-> pyruvate [cytosol] + 2-oxoglutarate [extracellular space]
   Genes: Slc16a1

604. 2-oxoglutarate/Acetate extracellular transport
   acetate [cytosol] + 2-oxoglutarate [extracellular space] <-> 2-oxoglutarate [cytosol] + acetate [extracellular space]
   Genes: Slc16a1

605. Major Facilitator(MFS) TCDB:2.A.1.13.1
   acetate [cytosol] + pyruvate [extracellular space] <-> pyruvate [cytosol] + acetate [extracellular space]
   Genes: Slc16a1

606. Acetate/formate extracellular transport
   formate [cytosol] + acetate [extracellular space] <-> acetate [cytosol] + formate [extracellular space]
   Genes: Slc16a1

607. Acetate/Propionate extracellular transport
   acetate [extracellular space] + propionate (n-c3:0) [cytosol] <-> acetate [cytosol] + propionate (n-c3:0) [extracellular space]
   Genes: Slc16a1

608. Acetate/Lactate extracellular transport
   (s)-lactate [cytosol] + acetate [extracellular space] <-> acetate [cytosol] + (s)-lactate [extracellular space]
   Genes: Slc16a1

609. Acetate/Butyrate extracellular transport
   acetate [extracellular space] + butyrate (n-c4:0) [cytosol] <-> acetate [cytosol] + butyrate (n-c4:0) [extracellular space]
   Genes: Slc16a1

610. Acetate/retinoate extracellular transport
   acetate [extracellular space] + retinoate [cytosol] <-> acetate [cytosol] + retinoate [extracellular space]
   Genes: Slc16a1

611. Acetate/3-hydroxybutyrate extracellular transport
   acetate [extracellular space] + (r)-3-hydroxybutanoate [cytosol] <-> acetate [cytosol] + (r)-3-hydroxybutanoate [extracellular space]
   Genes: Slc16a1

612. Formate/3-hydroxybutyrate extracellular transport
   (r)-3-hydroxybutanoate [cytosol] + formate [extracellular space] <-> formate [cytosol] + (r)-3-hydroxybutanoate [extracellular space]
   Genes: Slc16a1

613. Major Facilitator(MFS) TCDB:2.A.1.13.1
   (r)-3-hydroxybutanoate [cytosol] + propionate (n-c3:0) [extracellular space] <-> (r)-3-hydroxybutanoate [extracellular space] + propionate (n-c3:0) [cytosol]
   Genes: Slc16a1

614. 3-hydroxybutyrate/Acetoacetate extracellular transport
   acetoacetate [extracellular space] + (r)-3-hydroxybutanoate [cytosol] <-> acetoacetate [cytosol] + (r)-3-hydroxybutanoate [extracellular space]
   Genes: Slc16a1

615. Acetoacetate/formate extracellular transport
   acetoacetate [cytosol] + formate [extracellular space] <-> formate [cytosol] + acetoacetate [extracellular space]
   Genes: Slc16a1

616. Acetoacetate/Pyruvate extracellular transport
   acetoacetate [cytosol] + propionate (n-c3:0) [extracellular space] <-> acetoacetate [extracellular space] + propionate (n-c3:0) [cytosol]
   Genes: Slc16a1

617. Acetoacetate/lactate extracellular transport
   acetoacetate [cytosol] + (s)-lactate [extracellular space] <-> (s)-lactate [cytosol] + acetoacetate [extracellular space]
   Genes: Slc16a1

618. Acetoacetate/retinoate extracellular transport
   acetoacetate [cytosol] + retinoate [extracellular space] <-> acetoacetate [extracellular space] + retinoate [cytosol]
   Genes: Slc16a1

619. 2-oxoglutarate/Acetoacetate extracellular transport
   acetoacetate [cytosol] + 2-oxoglutarate [extracellular space] <-> 2-oxoglutarate [cytosol] + acetoacetate [extracellular space]
   Genes: Slc16a1

620. Butyrate/Acetoacetate extracellular transport
   acetoacetate [extracellular space] + butyrate (n-c4:0) [cytosol] <-> acetoacetate [cytosol] + butyrate (n-c4:0) [extracellular space]
   Genes: Slc16a1

621. Butyrate transport via proton symport, reversible
   H+ [extracellular space] + butyrate (n-c4:0) [extracellular space] <-> H+ [cytosol] + butyrate (n-c4:0) [cytosol]
   Genes: Slc16a1

622. HMR_0155
   butyrate (n-c4:0) [extracellular space] <-> butyrate (n-c4:0) [cytosol]
   Genes: Slc27a6 or Fabp3 or Slc27a1 or Cd36 or Slc27a3 or LOC100754451 or Fabp1 or Fabp7 or Fabp5 or Slc27a4 or Fabp6 or Fabp4 or Fabp12 or Fabp9

623. Major Facilitator(MFS) TCDB:2.A.1.13.1
   butyrate (n-c4:0) [cytosol] + pyruvate [extracellular space] <-> pyruvate [cytosol] + butyrate (n-c4:0) [extracellular space]
   Genes: Slc16a1

624. 2-oxoglutarate/Butyrate extracellular transport
   2-oxoglutarate [extracellular space] + butyrate (n-c4:0) [cytosol] <-> 2-oxoglutarate [cytosol] + butyrate (n-c4:0) [extracellular space]
   Genes: Slc16a1

625. 2-oxoglutarate/Formate extracellular transport
   formate [cytosol] + 2-oxoglutarate [extracellular space] <-> 2-oxoglutarate [cytosol] + formate [extracellular space]
   Genes: Slc16a1

626. 2-oxoglutarate/Propionate extracellular transport
   2-oxoglutarate [extracellular space] + propionate (n-c3:0) [cytosol] <-> 2-oxoglutarate [cytosol] + propionate (n-c3:0) [extracellular space]
   Genes: Slc16a1

627. 2-oxoglutarate/Lactate extracellular transport
   (s)-lactate [cytosol] + 2-oxoglutarate [extracellular space] <-> 2-oxoglutarate [cytosol] + (s)-lactate [extracellular space]
   Genes: Slc16a1

628. 2-oxoglutarate/retinoate extracellular transport
   2-oxoglutarate [extracellular space] + retinoate [cytosol] <-> 2-oxoglutarate [cytosol] + retinoate [extracellular space]
   Genes: Slc16a1

629. Major Facilitator(MFS) TCDB:2.A.1.13.1
   retinoate [cytosol] + pyruvate [extracellular space] <-> pyruvate [cytosol] + retinoate [extracellular space]
   Genes: Slc16a1

630. Major Facilitator (Mfs) Tcdb:2.A.1.13.1
   formate [cytosol] + pyruvate [extracellular space] <-> pyruvate [cytosol] + formate [extracellular space]
   Genes: Slc16a1

631. Formate/Propionate extracellular transport
   formate [extracellular space] + propionate (n-c3:0) [cytosol] <-> formate [cytosol] + propionate (n-c3:0) [extracellular space]
   Genes: Slc16a1

632. Formate/Lactate extracellular transport
   (s)-lactate [cytosol] + formate [extracellular space] <-> formate [cytosol] + (s)-lactate [extracellular space]
   Genes: Slc16a1

633. Formate/Butyrate extracellular transport
   butyrate (n-c4:0) [cytosol] + formate [extracellular space] <-> formate [cytosol] + butyrate (n-c4:0) [extracellular space]
   Genes: Slc16a1

634. Major Facilitator(MFS) TCDB:2.A.1.13.1
   butyrate (n-c4:0) [cytosol] + propionate (n-c3:0) [extracellular space] <-> butyrate (n-c4:0) [extracellular space] + propionate (n-c3:0) [cytosol]
   Genes: Slc16a1

635. Butyrate/Acetoacetate extracellular transport
   (s)-lactate [extracellular space] + butyrate (n-c4:0) [cytosol] <-> (s)-lactate [cytosol] + butyrate (n-c4:0) [extracellular space]
   Genes: Slc16a1

636. Butyrate/retinoate extracellular transport
   butyrate (n-c4:0) [extracellular space] + retinoate [cytosol] <-> butyrate (n-c4:0) [cytosol] + retinoate [extracellular space]
   Genes: Slc16a1

637. Butyrate/3-hydroxybutyrate extracellular transport
   (r)-3-hydroxybutanoate [cytosol] + butyrate (n-c4:0) [extracellular space] <-> (r)-3-hydroxybutanoate [extracellular space] + butyrate (n-c4:0) [cytosol]
   Genes: Slc16a1

638. 3-hydroxybutyrate/lactate extracellular transport
   (s)-lactate [extracellular space] + (r)-3-hydroxybutanoate [cytosol] <-> (s)-lactate [cytosol] + (r)-3-hydroxybutanoate [extracellular space]
   Genes: Slc16a1

639. 3-hydroxybutyrate/retinoate extracellular transport
   (r)-3-hydroxybutanoate [cytosol] + retinoate [extracellular space] <-> (r)-3-hydroxybutanoate [extracellular space] + retinoate [cytosol]
   Genes: Slc16a1

640. Formate/retinoate extracellular transport
   formate [extracellular space] + retinoate [cytosol] <-> formate [cytosol] + retinoate [extracellular space]
   Genes: Slc16a1

641. Major Facilitator(MFS) TCDB:2.A.1.13.1
   retinoate [cytosol] + propionate (n-c3:0) [extracellular space] <-> propionate (n-c3:0) [cytosol] + retinoate [extracellular space]
   Genes: Slc16a1

642. Major Facilitator(MFS) TCDB:2.A.1.13.1
   propionate (n-c3:0) [cytosol] + pyruvate [extracellular space] <-> pyruvate [cytosol] + propionate (n-c3:0) [extracellular space]
   Genes: Slc16a1

643. Major Facilitator(MFS) TCDB:2.A.1.13.1
   (s)-lactate [cytosol] + propionate (n-c3:0) [extracellular space] <-> (s)-lactate [extracellular space] + propionate (n-c3:0) [cytosol]
   Genes: Slc16a1

644. L-lactate reversible transport via proton symport
   H+ [extracellular space] + (s)-lactate [extracellular space] <-> H+ [cytosol] + (s)-lactate [cytosol]
   Genes: Slc16a7 or Slc16a8 or Slc16a1 or Slc16a3 or Bsg

645. Major Facilitator(MFS) TCDB:2.A.1.13.1
   (s)-lactate [cytosol] + pyruvate [extracellular space] <-> pyruvate [cytosol] + (s)-lactate [extracellular space]
   Genes: Slc16a1

646. Lactate/retinoate extracellular transport
   (s)-lactate [extracellular space] + retinoate [cytosol] <-> (s)-lactate [cytosol] + retinoate [extracellular space]
   Genes: Slc16a1

647. s2l2fn2m2masn transport, Golgi to extracellular
   pa6 [Golgi apparatus] -> pa6 [extracellular space]

648. sulfate transport via oxalate countertransport (2:1)
   oxalate [cytosol] + 2 sulfate [extracellular space] -> 2 sulfate [cytosol] + oxalate [extracellular space]
   Genes: Slc26a6 or Slc26a1 or Slc26a2

649. SameRxns117
   alloxan [cytosol] <-> alloxan [extracellular space]

650. transport of taurine into the intestinal cells by beta transport system
   taurine c2h7no3s [extracellular space] + 2 sodium [extracellular space] + chloride [extracellular space] -> 2 sodium [cytosol] + chloride [cytosol] + taurine c2h7no3s [cytosol]
   Genes: Slc6a6

651. taurine transport (sodium symport) (2:1)
   taurine c2h7no3s [extracellular space] + 2 sodium [extracellular space] <-> 2 sodium [cytosol] + taurine c2h7no3s [cytosol]
   Genes: Slc6a6

652. thymidine transport (1:2 Na/Thymd cotransport)
   2 sodium [extracellular space] + thymidine c10h14n2o5 [extracellular space] -> 2 sodium [cytosol] + thymidine c10h14n2o5 [cytosol]
   Genes: LOC100758335

653. thymd transport
   thymidine c10h14n2o5 [extracellular space] <-> thymidine c10h14n2o5 [cytosol]
   Genes: Slc29a2 or LOC100754792

654. thymine reversible transport via facilated diffusion
   thymine c5h6n2o2 [extracellular space] <-> thymine c5h6n2o2 [cytosol]
   Genes: Slc29a2 or LOC100754792

655. thiosulfate transport via sodium symport
   3 sodium [extracellular space] + thiosulfate [extracellular space] <-> 3 sodium [cytosol] + thiosulfate [cytosol]
   Genes: Slc13a1

656. Urea transport via facilitate diffusion
   urea ch4n2o [extracellular space] <-> urea ch4n2o [cytosol]
   Genes: LOC100773795 or LOC100774089 or Slc5a5 or Slc5a1 or Aqp8 or Aqp9 or Aqp10 or Aqp7 or Aqp3 or LOC113833667

657. uridine facilated transport in cytosol
   uridine [extracellular space] <-> uridine [cytosol]
   Genes: Slc29a2 or LOC100754792

658. uridine transport in via sodium symport (1:2)
   2 sodium [extracellular space] + uridine [extracellular space] -> 2 sodium [cytosol] + uridine [cytosol]
   Genes: LOC100758335

659. Transport of 5Beta-Cholestane-3Alpha, 7Alpha, 26-Triol, Active Transport
   atp c10h12n5o13p3 [cytosol] + h2o [cytosol] + 3alpha,7alpha,26-trihydroxy-5beta-cholestane [cytosol] -> H+ [cytosol] + phosphate [cytosol] + adp c10h12n5o10p2 [cytosol] + 5beta-cholestane-3alpha,7alpha,26-triol [extracellular space]
   Genes: Abcb11 or Abcc3 or Abcc2

660. cholesterol ester transporter
   cholesterol ester [extracellular space] <-> cholesterol ester [cytosol]

661. ApoA1 vesicular transport
   apoa1 [cytosol] <-> apoa1 [extracellular space]

662. ATP-binding Cassette (ABC) TCDB:3.A.1.208.9
   h2o [endoplasmic reticulum] + atp c10h12n5o13p3 [endoplasmic reticulum] + bilirubin beta-diglucuronide [endoplasmic reticulum] -> H+ [endoplasmic reticulum] + adp c10h12n5o10p2 [endoplasmic reticulum] + phosphate [endoplasmic reticulum] + bilirubin beta-diglucuronide [extracellular space]
   Genes: Abcc3

663. FAD trandport (Facilitated diffusion)
   FAD [extracellular space] <-> FAD [cytosol]

664. Tcdb:2.A.47.1.9 Tcdb:2.A.29.7.2
   sodium [extracellular space] + citrate [extracellular space] -> citrate [cytosol] + sodium [cytosol]
   Genes: Slc25a1 or Slc13a5

665. ATP-binding Cassette (ABC) TCDB:3.A.1.208.15
   atp c10h12n5o13p3 [cytosol] + h2o [cytosol] + reduced glutathione [cytosol] -> H+ [cytosol] + phosphate [cytosol] + adp c10h12n5o10p2 [cytosol] + reduced glutathione [extracellular space]
   Genes: Abcc5

666. Neurotransmitter:Sodium Symporter (Nss) Tcdb:2.A.22.3.3
   taurine c2h7no3s [extracellular space] + sodium [extracellular space] + chloride [extracellular space] -> sodium [cytosol] + chloride [cytosol] + taurine c2h7no3s [cytosol]
   Genes: Slc6a6

667. Fumarate transport via diffusion (reversible)
   fumarate [extracellular space] <-> fumarate [cytosol]

668. Transport of Trans-Delta-2-Heptadecanoic Acid, Extracellular
   atp c10h12n5o13p3 [cytosol] + h2o [cytosol] + trans-delta-2-heptadecanoic acid [cytosol] -> H+ [cytosol] + phosphate [cytosol] + adp c10h12n5o10p2 [cytosol] + trans-delta-2-heptadecanoic acid [extracellular space]

669. calcium (Ca+2) transport out via proton antiport (periplasm)
   H+ [extracellular space] + calcium [cytosol] -> H+ [cytosol] + calcium [extracellular space]
   Genes: Letm1

670. Na+/Ca2+-NH4+ exchange
   ammonium [extracellular space] + 4 sodium [cytosol] + calcium [extracellular space] <-> ammonium [cytosol] + 4 sodium [extracellular space] + calcium [cytosol]
   Genes: Slc24a1 or Slc24a2 or Slc24a3 or Slc24a4 or Slc24a5

671. HMR 0191
   tridecanoic acid [extracellular space] <-> tridecanoic acid [cytosol]
   Genes: Slc27a6 or Fabp3 or Slc27a1 or Cd36 or Slc27a3 or LOC100754451 or Fabp1 or Fabp7 or Fabp5 or Slc27a4 or Fabp6 or Fabp4 or Fabp12 or Fabp9

672. HMR 0194
   atp c10h12n5o13p3 [cytosol] + h2o [cytosol] + tridecanoic acid [cytosol] -> H+ [cytosol] + phosphate [cytosol] + adp c10h12n5o10p2 [cytosol] + tridecanoic acid [extracellular space]
   Genes: Abca1

673. HMR 0203
   7z-tetradecenoic acid [extracellular space] <-> 7z-tetradecenoic acid [cytosol]
   Genes: Slc27a6 or Fabp3 or Slc27a1 or Cd36 or Slc27a3 or LOC100754451 or Fabp1 or Fabp7 or Fabp5 or Slc27a4 or Fabp6 or Fabp4 or Fabp12 or Fabp9

674. HMR 0207
   atp c10h12n5o13p3 [cytosol] + h2o [cytosol] + 7z-tetradecenoic acid [cytosol] -> H+ [cytosol] + phosphate [cytosol] + adp c10h12n5o10p2 [cytosol] + 7z-tetradecenoic acid [extracellular space]
   Genes: Abca1

675. HMR 0208
   5z-tetradecenoic acid [extracellular space] <-> 5z-tetradecenoic acid [cytosol]
   Genes: Slc27a6 or Fabp3 or Slc27a1 or Cd36 or Slc27a3 or LOC100754451 or Fabp1 or Fabp7 or Fabp5 or Slc27a4 or Fabp6 or Fabp4 or Fabp12 or Fabp9

676. HMR 0211
   atp c10h12n5o13p3 [cytosol] + h2o [cytosol] + 5z-tetradecenoic acid [cytosol] -> H+ [cytosol] + phosphate [cytosol] + adp c10h12n5o10p2 [cytosol] + 5z-tetradecenoic acid [extracellular space]
   Genes: Abca1

677. HMR 0232
   7z-hexadecenoic acid [extracellular space] <-> 7z-hexadecenoic acid [cytosol]
   Genes: Slc27a6 or Fabp3 or Slc27a1 or Cd36 or Slc27a3 or LOC100754451 or Fabp1 or Fabp7 or Fabp5 or Slc27a4 or Fabp6 or Fabp4 or Fabp12 or Fabp9

678. HMR 0235
   atp c10h12n5o13p3 [cytosol] + h2o [cytosol] + 7z-hexadecenoic acid [cytosol] -> H+ [cytosol] + phosphate [cytosol] + adp c10h12n5o10p2 [cytosol] + 7z-hexadecenoic acid [extracellular space]
   Genes: Abca1

679. HMR 0240
   10z-heptadecenoic acid [extracellular space] <-> 10z-heptadecenoic acid [cytosol]
   Genes: Slc27a6 or Fabp3 or Slc27a1 or Cd36 or Slc27a3 or LOC100754451 or Fabp1 or Fabp7 or Fabp5 or Slc27a4 or Fabp6 or Fabp4 or Fabp12 or Fabp9

680. HMR 0243
   atp c10h12n5o13p3 [cytosol] + h2o [cytosol] + 10z-heptadecenoic acid [cytosol] -> H+ [cytosol] + phosphate [cytosol] + adp c10h12n5o10p2 [cytosol] + 10z-heptadecenoic acid [extracellular space]
   Genes: Abca1

681. HMR 0244
   9z-heptadecenoic acid [extracellular space] <-> 9z-heptadecenoic acid [cytosol]
   Genes: Slc27a6 or Fabp3 or Slc27a1 or Cd36 or Slc27a3 or LOC100754451 or Fabp1 or Fabp7 or Fabp5 or Slc27a4 or Fabp6 or Fabp4 or Fabp12 or Fabp9

682. HMR 0247
   atp c10h12n5o13p3 [cytosol] + h2o [cytosol] + 9z-heptadecenoic acid [cytosol] -> H+ [cytosol] + phosphate [cytosol] + adp c10h12n5o10p2 [cytosol] + 9z-heptadecenoic acid [extracellular space]
   Genes: Abca1

683. HMR 0254
   13z-octadecenoic acid [extracellular space] <-> 13z-octadecenoic acid [cytosol]
   Genes: Slc27a6 or Fabp3 or Slc27a1 or Cd36 or Slc27a3 or LOC100754451 or Fabp1 or Fabp7 or Fabp5 or Slc27a4 or Fabp6 or Fabp4 or Fabp12 or Fabp9

684. HMR 0257
   atp c10h12n5o13p3 [cytosol] + h2o [cytosol] + 13z-octadecenoic acid [cytosol] -> H+ [cytosol] + phosphate [cytosol] + adp c10h12n5o10p2 [cytosol] + 13z-octadecenoic acid [extracellular space]
   Genes: Abca1

685. HMR 0270
   7z-octadecenoic acid [extracellular space] <-> 7z-octadecenoic acid [cytosol]
   Genes: Slc27a6 or Fabp3 or Slc27a1 or Cd36 or Slc27a3 or LOC100754451 or Fabp1 or Fabp7 or Fabp5 or Slc27a4 or Fabp6 or Fabp4 or Fabp12 or Fabp9

686. HMR 0273
   atp c10h12n5o13p3 [cytosol] + h2o [cytosol] + 7z-octadecenoic acid [cytosol] -> H+ [cytosol] + phosphate [cytosol] + adp c10h12n5o10p2 [cytosol] + 7z-octadecenoic acid [extracellular space]
   Genes: Abca1

687. HMR 0278
   nonadecanoic acid [extracellular space] <-> nonadecanoic acid [cytosol]
   Genes: Slc27a6 or Fabp3 or Slc27a1 or Cd36 or Slc27a3 or LOC100754451 or Fabp1 or Fabp7 or Fabp5 or Slc27a4 or Fabp6 or Fabp4 or Fabp12 or Fabp9

688. HMR 0281
   atp c10h12n5o13p3 [cytosol] + h2o [cytosol] + nonadecanoic acid [cytosol] -> H+ [cytosol] + phosphate [cytosol] + adp c10h12n5o10p2 [cytosol] + nonadecanoic acid [extracellular space]
   Genes: Abca1

689. HMR 0288
   13z-eicosenoic acid [extracellular space] <-> 13z-eicosenoic acid [cytosol]
   Genes: Slc27a6 or Fabp3 or Slc27a1 or Cd36 or Slc27a3 or LOC100754451 or Fabp1 or Fabp7 or Fabp5 or Slc27a4 or Fabp6 or Fabp4 or Fabp12 or Fabp9

690. HMR 0291
   atp c10h12n5o13p3 [cytosol] + h2o [cytosol] + 13z-eicosenoic acid [cytosol] -> H+ [cytosol] + phosphate [cytosol] + adp c10h12n5o10p2 [cytosol] + 13z-eicosenoic acid [extracellular space]
   Genes: Abca1

691. HMR 0296
   9z-eicosenoic acid [extracellular space] <-> 9z-eicosenoic acid [cytosol]
   Genes: Slc27a6 or Fabp3 or Slc27a1 or Cd36 or Slc27a3 or LOC100754451 or Fabp1 or Fabp7 or Fabp5 or Slc27a4 or Fabp6 or Fabp4 or Fabp12 or Fabp9

692. HMR 0299
   atp c10h12n5o13p3 [cytosol] + h2o [cytosol] + 9z-eicosenoic acid [cytosol] -> H+ [cytosol] + phosphate [cytosol] + adp c10h12n5o10p2 [cytosol] + 9z-eicosenoic acid [extracellular space]
   Genes: Abca1

693. HMR 0300
   8z,11z-eicosadienoic acid [extracellular space] <-> 8z,11z-eicosadienoic acid [cytosol]
   Genes: Slc27a6 or Fabp3 or Slc27a1 or Cd36 or Slc27a3 or LOC100754451 or Fabp1 or Fabp7 or Fabp5 or Slc27a4 or Fabp6 or Fabp4 or Fabp12 or Fabp9

694. HMR 0303
   atp c10h12n5o13p3 [cytosol] + h2o [cytosol] + 8z,11z-eicosadienoic acid [cytosol] -> H+ [cytosol] + phosphate [cytosol] + adp c10h12n5o10p2 [cytosol] + 8z,11z-eicosadienoic acid [extracellular space]
   Genes: Abca1

695. HMR 0304
   5z,8z,11z-eicosatrienoic acid [extracellular space] <-> 5z,8z,11z-eicosatrienoic acid [cytosol]
   Genes: Slc27a6 or Fabp3 or Slc27a1 or Cd36 or Slc27a3 or LOC100754451 or Fabp1 or Fabp7 or Fabp5 or Slc27a4 or Fabp6 or Fabp4 or Fabp12 or Fabp9

696. HMR 0307
   atp c10h12n5o13p3 [cytosol] + h2o [cytosol] + 5z,8z,11z-eicosatrienoic acid [cytosol] -> H+ [cytosol] + phosphate [cytosol] + adp c10h12n5o10p2 [cytosol] + 5z,8z,11z-eicosatrienoic acid [extracellular space]
   Genes: Abca1

697. HMR 0308
   heneicosanoic acid [extracellular space] <-> heneicosanoic acid [cytosol]
   Genes: Slc27a6 or Fabp3 or Slc27a1 or Cd36 or Slc27a3 or LOC100754451 or Fabp1 or Fabp7 or Fabp5 or Slc27a4 or Fabp6 or Fabp4 or Fabp12 or Fabp9

698. HMR 0311
   atp c10h12n5o13p3 [cytosol] + h2o [cytosol] + heneicosanoic acid [cytosol] -> H+ [cytosol] + phosphate [cytosol] + adp c10h12n5o10p2 [cytosol] + heneicosanoic acid [extracellular space]
   Genes: Abca1

699. HMR 0322
   11z-docosenoic acid [extracellular space] <-> 11z-docosenoic acid [cytosol]
   Genes: Slc27a6 or Fabp3 or Slc27a1 or Cd36 or Slc27a3 or LOC100754451 or Fabp1 or Fabp7 or Fabp5 or Slc27a4 or Fabp6 or Fabp4 or Fabp12 or Fabp9

700. HMR 0325
   atp c10h12n5o13p3 [cytosol] + h2o [cytosol] + 11z-docosenoic acid [cytosol] -> H+ [cytosol] + phosphate [cytosol] + adp c10h12n5o10p2 [cytosol] + 11z-docosenoic acid [extracellular space]
   Genes: Abca1

701. HMR 0326
   tricosanoic acid [extracellular space] <-> tricosanoic acid [cytosol]
   Genes: Slc27a6 or Fabp3 or Slc27a1 or Cd36 or Slc27a3 or LOC100754451 or Fabp1 or Fabp7 or Fabp5 or Slc27a4 or Fabp6 or Fabp4 or Fabp12 or Fabp9

702. HMR 0329
   atp c10h12n5o13p3 [cytosol] + h2o [cytosol] + tricosanoic acid [cytosol] -> H+ [cytosol] + phosphate [cytosol] + adp c10h12n5o10p2 [cytosol] + tricosanoic acid [extracellular space]
   Genes: Abca1

703. HMR 0344
   17z-hexacosenoic acid [extracellular space] <-> 17z-hexacosenoic acid [cytosol]
   Genes: Slc27a6 or Fabp3 or Slc27a1 or Cd36 or Slc27a3 or LOC100754451 or Fabp1 or Fabp7 or Fabp5 or Slc27a4 or Fabp6 or Fabp4 or Fabp12 or Fabp9

704. HMR 0347
   atp c10h12n5o13p3 [cytosol] + h2o [cytosol] + 17z-hexacosenoic acid [cytosol] -> H+ [cytosol] + phosphate [cytosol] + adp c10h12n5o10p2 [cytosol] + 17z-hexacosenoic acid [extracellular space]
   Genes: Abca1

705. HMR 0380
   11z,14z,17z-eicosatrienoic acid [extracellular space] <-> 11z,14z,17z-eicosatrienoic acid [cytosol]
   Genes: Slc27a6 or Fabp3 or Slc27a1 or Cd36 or Slc27a3 or LOC100754451 or Fabp1 or Fabp7 or Fabp5 or Slc27a4 or Fabp6 or Fabp4 or Fabp12 or Fabp9

706. HMR 0383
   atp c10h12n5o13p3 [cytosol] + h2o [cytosol] + 11z,14z,17z-eicosatrienoic acid [cytosol] -> H+ [cytosol] + phosphate [cytosol] + adp c10h12n5o10p2 [cytosol] + 11z,14z,17z-eicosatrienoic acid [extracellular space]
   Genes: Abca1

707. HMR 0384
   13z,16z,19z-docosatrienoic acid [extracellular space] <-> 13z,16z,19z-docosatrienoic acid [cytosol]
   Genes: Slc27a6 or Fabp3 or Slc27a1 or Cd36 or Slc27a3 or LOC100754451 or Fabp1 or Fabp7 or Fabp5 or Slc27a4 or Fabp6 or Fabp4 or Fabp12 or Fabp9

708. HMR 0387
   atp c10h12n5o13p3 [cytosol] + h2o [cytosol] + 13z,16z,19z-docosatrienoic acid [cytosol] -> H+ [cytosol] + phosphate [cytosol] + adp c10h12n5o10p2 [cytosol] + 13z,16z,19z-docosatrienoic acid [extracellular space]
   Genes: Abca1

709. HMR 0388
   10z,13z,16z,19z-docosatetraenoic acid [extracellular space] <-> 10z,13z,16z,19z-docosatetraenoic acid [cytosol]
   Genes: Slc27a6 or Fabp3 or Slc27a1 or Cd36 or Slc27a3 or LOC100754451 or Fabp1 or Fabp7 or Fabp5 or Slc27a4 or Fabp6 or Fabp4 or Fabp12 or Fabp9

710. HMR 0391
   atp c10h12n5o13p3 [cytosol] + h2o [cytosol] + 10z,13z,16z,19z-docosatetraenoic acid [cytosol] -> H+ [cytosol] + phosphate [cytosol] + adp c10h12n5o10p2 [cytosol] + 10z,13z,16z,19z-docosatetraenoic acid [extracellular space]
   Genes: Abca1

711. HMR 0392
   12z,15z,18z,21z-tetracosatetraenoic acid [extracellular space] <-> 12z,15z,18z,21z-tetracosatetraenoic acid [cytosol]
   Genes: Slc27a6 or Fabp3 or Slc27a1 or Cd36 or Slc27a3 or LOC100754451 or Fabp1 or Fabp7 or Fabp5 or Slc27a4 or Fabp6 or Fabp4 or Fabp12 or Fabp9

712. HMR 0395
   atp c10h12n5o13p3 [cytosol] + h2o [cytosol] + 12z,15z,18z,21z-tetracosatetraenoic acid [cytosol] -> H+ [cytosol] + phosphate [cytosol] + adp c10h12n5o10p2 [cytosol] + 12z,15z,18z,21z-tetracosatetraenoic acid [extracellular space]
   Genes: Abca1

713. HMR 0428
   11z,14z-eicosadienoic acid [extracellular space] <-> 11z,14z-eicosadienoic acid [cytosol]
   Genes: Slc27a6 or Fabp3 or Slc27a1 or Cd36 or Slc27a3 or LOC100754451 or Fabp1 or Fabp7 or Fabp5 or Slc27a4 or Fabp6 or Fabp4 or Fabp12 or Fabp9

714. HMR 0431
   atp c10h12n5o13p3 [cytosol] + h2o [cytosol] + 11z,14z-eicosadienoic acid [cytosol] -> H+ [cytosol] + phosphate [cytosol] + adp c10h12n5o10p2 [cytosol] + 11z,14z-eicosadienoic acid [extracellular space]
   Genes: Abca1

715. HMR 0432
   13z,16z-docosadienoic acid [extracellular space] <-> 13z,16z-docosadienoic acid [cytosol]
   Genes: Slc27a6 or Fabp3 or Slc27a1 or Cd36 or Slc27a3 or LOC100754451 or Fabp1 or Fabp7 or Fabp5 or Slc27a4 or Fabp6 or Fabp4 or Fabp12 or Fabp9

716. HMR 0435
   atp c10h12n5o13p3 [cytosol] + h2o [cytosol] + 13z,16z-docosadienoic acid [cytosol] -> H+ [cytosol] + phosphate [cytosol] + adp c10h12n5o10p2 [cytosol] + 13z,16z-docosadienoic acid [extracellular space]
   Genes: Abca1

717. HMR 0436
   10z,13z,16z-docosatriynoic acid [extracellular space] <-> 10z,13z,16z-docosatriynoic acid [cytosol]
   Genes: Slc27a6 or Fabp3 or Slc27a1 or Cd36 or Slc27a3 or LOC100754451 or Fabp1 or Fabp7 or Fabp5 or Slc27a4 or Fabp6 or Fabp4 or Fabp12 or Fabp9

718. HMR 0439
   atp c10h12n5o13p3 [cytosol] + h2o [cytosol] + 10z,13z,16z-docosatriynoic acid [cytosol] -> H+ [cytosol] + phosphate [cytosol] + adp c10h12n5o10p2 [cytosol] + 10z,13z,16z-docosatriynoic acid [extracellular space]
   Genes: Abca1

719. Vitamin D3 release
   calciol; (+)-vitamin d3 [cytosol] <-> calciol; (+)-vitamin d3 [extracellular space]

720. Vitamin D3 uptake
   calciol; (+)-vitamin d3 [extracellular space] -> calciol; (+)-vitamin d3 [cytosol]
   Genes: Got2 or Cd36

721. Zinc (Zn2+)-Iron (Fe2+) Permease (ZIP), TCDB:2.A.55.2.3
   H+ [extracellular space] + zinc [extracellular space] -> H+ [cytosol] + zinc [cytosol]
   Genes: Slc39a12 or Slc39a4 or Slc30a8 or Slc30a10 or Slc39a13 or Slc39a8 or Slc39a14 or Slc11a1 or Slc39a9 or Slc39a6 or Slc39a5 or Slc39a3 or Slc39a11 or Slc39a10 or Slc39a1 or Slc30a9

722. Zinc extracellular transport
   zinc [cytosol] -> zinc [extracellular space]
   Genes: Slc30a4 or Slc30a1

Subsystem: TRANSPORT, EXTRACELLULAR